Organism: Bos taurus
Category: Metabolite Pathway / Metabolic
Propagated by homology from SMP0021598

Reactions among these elements:
1. Dihydroxyacetone phosphate + NADH => Glycerol 3-phosphate + NAD; catalysed by Glycerol-3-phosphate dehydrogenase [NAD(+)], cytoplasmic (GPD1)
2. Palmitoleyl-CoA + Glycerol 3-phosphate => Coenzyme A + LysoPA(16:1(9Z)/0:0); catalysed by Glycerol-3-phosphate acyltransferase (GNPAT), glycerol-3-phosphate acyltransferase
3. LysoPA(16:1(9Z)/0:0) + Eicosatetraenoyl-CoA => Coenzyme A + PA(16:1(9Z)/20:4(8Z,11Z,14Z,17Z)); catalysed by 1-Acyl-sn-glycerol-3-phosphate acyltransferase (AGPAT1)
4. PA(16:1(9Z)/20:4(8Z,11Z,14Z,17Z)) + Water => DG(16:1(9Z)/20:4(8Z,11Z,14Z,17Z)/0:0) + Phosphate; catalysed by Phosphatidate phosphatase
5. DG(16:1(9Z)/20:4(8Z,11Z,14Z,17Z)/0:0) + Arachidonyl-CoA => TG(16:1(9Z)/20:4(8Z,11Z,14Z,17Z)/20:4(5Z,8Z,11Z,14Z)) + Coenzyme A; catalysed by Diacylglycerol O-acyltransferase

Proteins:
Glycerol-3-phosphate dehydrogenase [NAD(+)], cytoplasmic (GPD1, Q5EA88)

Metabolites:
Arachidonyl-CoA; Coenzyme A; DG(16:1(9Z)/20:4(8Z,11Z,14Z,17Z)/0:0); Dihydroxyacetone phosphate; Eicosatetraenoyl-CoA; Glycerol 3-phosphate; Hydrogen Ion; LysoPA(16:1(9Z)/0:0); NAD; NADH; PA(16:1(9Z)/20:4(8Z,11Z,14Z,17Z)); Palmitoleyl-CoA; Phosphate; TG(16:1(9Z)/20:4(8Z,11Z,14Z,17Z)/20:4(5Z,8Z,11Z,14Z)); Water

Summary:
A triglyceride (TG, triacylglycerol, TAG, or triacylglyceride) is an ester derived from glycerol and three fatty acids. Triglycerides are the main constituents of body fat in humans and other animals, as well as vegetable fat. They are also present in the blood to enable the bidirectional transference of adipose fat and blood glucose from the liver, and are a major component of human skin oils. (Wikipedia) De novo biosynthesis of triglycerides is also known as the phosphatidic acid pathway, and it is mainly associated with the liver and adipose tissue. All membrane-localized enzymes are coloured dark green in the image. First, dihydroxyacetone phosphate (or glycerone phosphate) from glycolysis is used by the cytosolic enzyme glycerol-3-phosphate dehydrogenase [NAD(+)] to synthesize sn-glycerol 3-phosphate. Second, the mitochondrial outer membrane enzyme glycerol-3-phosphate acyltransferase esterifies an acyl-group to the sn-1 position of sn-glycerol 3-phosphate to form 1-acyl-sn-glycerol 3-phosphate (lysophosphatidic acid or LPA). The next three steps are localized to the endoplasmic reticulum membrane. The enzyme 1-acyl-sn-glycerol-3-phosphate acyltransferase converts LPA into phosphatidic acid (1,2-diacyl-sn-glycerol 3-phosphate) by esterifying an acyl-group to the sn-2 position of the glycerol backbone. Next, magnesium-dependent phosphatidate phosphatase catalyzes the conversion of phosphatidic acid into diacylglycerol. Last, the enzyme diacylglycerol O-acyltransferase synthesizes triacylglycerol from diacylglycerol and a fatty acyl-CoA.

References:
PMID 16305752, PMID 16276094, PMID 11860120, PMID 19393038, PMID 11827942, PMID 12077321

Pathway: De Novo Triacylglycerol Biosynthesis TG(16:1(9Z)/20:4(8Z,11Z,14Z,17Z)/20:4(5Z,8Z,11Z,14Z)) (SMP0154650, PW156319)